Ubiquinone and other terpenoid-quinone biosynthesis in Comamonas testosteroni KF 1
Subsystem of AGORA2 Comamonas testosteroni KF 1, a genome-scale metabolic model of Comamonas testosteroni KF 1, version 2.01. It holds 16 reactions and 4 genes.

1. oxidoreductase, EC 1.14.13.-
   2-Octaprenyl-3-methyl-6-methoxy-1,4-benzoquinone + NADPH + O2 => H2O + NADP+ + 2-Octaprenyl-3-methyl-5-hydroxy-6-methoxy-1,4-benzoquinone  (cytosol)
   Genes: CTESDRAFT_RS02655

2. 3-demethylubiquinone-9 3-o-methyltransferase, EC 2.1.1.64
   S-Adenosyl-L-methionine + 2-Octaprenyl-3-methyl-5-hydroxy-6-methoxy-1,4-benzoquinone <=> S-Adenosyl-L-homocysteine + Ubiquinone-8  (cytosol)
   Genes: CTESDRAFT_RS17635

3. S-adenosylmethione:2-demthylmenaquinone methyltransferase (menaquinone 7), reversed, EC 2.1.1.163
   S-Adenosyl-L-homocysteine + H+ + Menaquinone 7 => 2-Demethylmenaquinone 7 + S-Adenosyl-L-methionine  (cytosol)

4. 1,4-dihydroxy-2-naphthoate polyprenyltransferase, EC 2.5.1.74
   2-Demethylmenaquinone 7 + CO2 + NADH + Diphosphate => 1,4-Dihydroxy-2-naphthoate + all-trans-Heptaprenyl diphosphate + NAD+  (cytosol)

5. 1,4-dihydroxy-2-naphthoate octaprenyltransferase, EC 2.5.1.74
   1,4-Dihydroxy-2-naphthoate + H+ + all-trans-Octaprenyl diphosphate => 2-Demethylmenaquinol 8 + CO2 + Diphosphate  (cytosol)

6. S-adenosylmethione:2-demthylmenaquinole methyltransferase (menaquinone 8), EC 2.1.1.163
   2-Demethylmenaquinol 8 + S-Adenosyl-L-methionine => S-Adenosyl-L-homocysteine + H+ + Menaquinol 8  (cytosol)

7. 3-Dimethylubiquinonol 3-methyltransferase, EC 2.1.1.64
   2-Octaprenyl-3-methyl-5-hydroxy-6-methoxy-1,4-benzoquinol + S-Adenosyl-L-methionine => S-Adenosyl-L-homocysteine + H+ + Ubiquinol-8  (cytosol)

8. 2-octaprenyl-6-hydroxyphenol methylase, EC 2.1.1.222, 2.1.1.64
   2-Octaprenyl-6-hydroxyphenol + S-Adenosyl-L-methionine => 2-Octaprenyl-6-methoxyphenol + S-Adenosyl-L-homocysteine + H+  (cytosol)
   Genes: CTESDRAFT_RS17635

9. 2-octaprenyl-6-methoxyphenol hydroxylase (anaerobic), EC 1.14.13.-
   2-Octaprenyl-6-methoxyphenol + 2 ATP + 3 H2O + NAD+ => 2-Octaprenyl-6-methoxy-1,4-benzoquinol + 2 ADP + 3 H+ + NADH + 2 phosphate  (cytosol)

10. 2-Octaprenyl-6-methoxy-benzoquinol methylase, EC 2.1.1.201
   2-Octaprenyl-6-methoxy-1,4-benzoquinol + S-Adenosyl-L-methionine => 2-Octaprenyl-3-methyl-6-methoxy- 1,4-benzoquinol + S-Adenosyl-L-homocysteine + H+  (cytosol)

11. 2-Octaprenyl-3-methyl-6-methoxy-1,4-benzoquinol hydroxylase (anaerobic), EC 1.14.13.-
   2-Octaprenyl-3-methyl-6-methoxy- 1,4-benzoquinol + 2 ATP + 3 H2O + NAD+ => 2-Octaprenyl-3-methyl-5-hydroxy-6-methoxy-1,4-benzoquinol + 2 ADP + 3 H+ + NADH + 2 phosphate  (cytosol)

12. Chorismate pyruvate lyase, EC 4.1.3.40
   chorismate => 4-hydroxybenzoate + Pyruvate  (cytosol)

13. Hydroxybenzoate octaprenyltransferase, EC 2.5.1.39
   4-hydroxybenzoate + all-trans-Octaprenyl diphosphate => 3-Octaprenyl-4-hydroxybenzoate + Diphosphate  (cytosol)
   Genes: CTESDRAFT_RS00700

14. Octaprenyl-hydroxybenzoate decarboxylase, EC 4.1.1.-
   3-Octaprenyl-4-hydroxybenzoate + H+ => 2-Octaprenylphenol + CO2  (cytosol)

15. R04987, EC 1.14.13.-
   2-Octaprenylphenol + H+ + NADPH + O2 => 2-Octaprenyl-6-hydroxyphenol + H2O + NADP+  (cytosol)
   Genes: CTESDRAFT_RS21345

16. 2-Octaprenylphenol hydroxylase (anaerobic)
   2-Octaprenylphenol + 2 ATP + 3 H2O + NAD+ => 2-Octaprenyl-6-hydroxyphenol + 2 ADP + 3 H+ + NADH + 2 phosphate  (cytosol)

Genes: CTESDRAFT_RS02655, CTESDRAFT_RS17635, CTESDRAFT_RS00700, CTESDRAFT_RS21345